One subsystem of Model Exported from COBRA Toolbox (WalhoutLab/eFPA), a genome-scale metabolic model of an organism or community that the file does not name: 3 reactions and 3 genes.

1. RM01360, EC 4.1.3.4
   Hydroxymethylglutaryl-CoA => Acetoacetate + Acetyl-CoA  (mitochondrion)
   Genes: Y71G12B.10

2. RM00410, EC 2.8.3.5
   Acetoacetate + Succinyl-CoA <=> Succinate + Acetoacetyl-CoA  (mitochondrion)
   Genes: C05C10.3

3. RC01978, EC 2.3.3.10
   H2O + Acetyl-CoA + Acetoacetyl-CoA => H+ + CoA + Hydroxymethylglutaryl-CoA  (cytoplasm)
   Genes: hmgs-1

Subsystem: Synthesis and degradation of ketone bodies